4-amino-2-methyl-5-diphosphomethylpyrimidine biosynthesis II in an organism or community that the file does not name
Subsystem of filtered-Reactions.tbl (DriesClose/Validation-PaRMMoSaHN), a genome-scale metabolic model of an organism or community that the file does not name. It holds 4 reactions and 2 genes.

1. ATP:pyridoxal 5'-phosphotransferase, EC 2.7.1.35
   ATP + Pyridoxal → H+ + ADP + Pyridoxal phosphate  (cytosol)
   Genes: MAHDIM_02825

2. ATP:pyridoxine 5'-phosphotransferase, EC 2.7.1.35
   ATP + Pyridoxol → H+ + ADP + Pyridoxine phosphate  (cytosol)
   Genes: MAHDIM_02825

3. ATP:pyridoxal 5'-phosphotransferase, EC 2.7.1.35
   ATP + PM → H+ + ADP + Pyridoxamine phosphate  (cytosol)
   Genes: MAHDIM_02825

4. ATP:4-amino-2-methyl-5-phosphomethylpyrimidine phosphotransferase, EC 2.7.4.7
   H+ + ATP + 4-Amino-5-phosphomethyl-2-methylpyrimidine ⇌ ADP + 4-Amino-2-methyl-5-diphosphomethylpyrimidine  (cytosol)
   Genes: MAHDIM_07210